A KEGG organism pathway
Organism: Methylomonas sp. LL1 (Prokaryotes > Bacteria > other Gammaproteobacteria > Methylomonas)
Genes are placed on KEGG's reference pathway by orthology. The organism may not use every step.

Reaction sequence 1
(1) D-Glucose 1-phosphate => dTDP-glucose. dTTP + D-Glucose 1-phosphate <=> Diphosphate + dTDP-glucose (R02328, EC 2.7.7.24). Catalysed by glucose-1-phosphate thymidylyltransferase: rfbA (IVG45_08340).
(2) dTDP-glucose => dTDP-4-oxo-6-deoxy-D-glucose. dTDP-glucose <=> dTDP-4-oxo-6-deoxy-D-glucose + H2O (R06513, EC 4.2.1.46). Catalysed by dTDP-glucose 4,6-dehydratase: rfbB (IVG45_10120).
(3) dTDP-4-oxo-6-deoxy-D-glucose <=> dTDP-4-dehydro-beta-L-rhamnose (R06514, EC 5.1.3.13). Catalysed by dTDP-4-dehydrorhamnose 3,5-epimerase: IVG45_08310, rfbC (IVG45_08335).
(4) dTDP-4-dehydro-beta-L-rhamnose => dTDP-L-rhamnose. dTDP-L-rhamnose + NADP+ <=> dTDP-4-dehydro-beta-L-rhamnose + NADPH + H+ (R02777, EC 1.1.1.133). Catalysed by dTDP-4-dehydrorhamnose reductase: rfbD (IVG45_10115).

Further reactions
D-Glucose 1-phosphate <=> D-Glucose 6-phosphate (R08639, EC 5.4.2.2). Catalysed by phosphoglucomutase: IVG45_15700; phosphomannomutase / phosphoglucomutase: IVG45_21860.
1D-myo-Inositol 3-phosphate => myo-Inositol. 1D-myo-Inositol 3-phosphate + H2O <=> myo-Inositol + Orthophosphate (R01187, EC 3.1.3.25). Catalysed by myo-inositol-1(or 4)-monophosphatase: IVG45_01235, IVG45_21000.
D-Glucose => D-Glucose 6-phosphate. ATP + D-Glucose <=> ADP + D-Glucose 6-phosphate (R00299, EC 2.7.1.2). Catalysed by glucokinase: glk (IVG45_19695).

Name of this pathway: Streptomycin biosynthesis - Methylomonas sp. LL1
KEGG pathway mell00521
Class: Metabolism > Biosynthesis of other secondary metabolites

Modules complete in this genome
dTDP-L-Rha biosynthesis, Glc-1P => dTDP-L-Rha (M00793)
